One subsystem of GCA_003269275.1 (dienerlab/2026_strain_course), a genome-scale metabolic model of an organism or community that the file does not name: 9 reactions and 4 genes.

1. 4-Hydroxybenzaldehyde:NADP+ oxidoreductase, EC 1.2.1.96
   H2O + NADP + p-Hydroxybenzaldehyde ⇌ 2 H+ + NADPH + 4-Hydroxybenzoate  (cytosol)
   Genes: QLTS01000010_1_41
   KEGG R01294; MetaNetX MNXR106904

2. Phenylethylalcohol:NAD+ oxidoreductase, EC 1.1.1.1
   NAD + 2-phenylethanol ⇌ H+ + NADH + alpha-Tolualdehyde  (cytosol)
   Genes: QLTS01000008_1_85
   KEGG R02611; MetaNetX MNXR95722

3. (R)-2-Methylmalate hydro-lyase, EC 4.2.1.35
   D-Citramalate ⇌ H2O + Citraconate  (cytosol)
   Genes: QLTS01000001_1_431 or QLTS01000001_1_676
   KEGG R03896; MetaNetX MNXR108509

4. 4-Hydroxyphenylethanol:NAD+ oxidoreductase, EC 1.1.1.1
   NAD + Tyrosol ⇌ H+ + NADH + 4-Hydroxyphenylacetaldehyde  (cytosol)
   Genes: QLTS01000008_1_85
   KEGG R04304; MetaNetX MNXR108795

5. p-Methylbenzaldehyde:NADP+ oxidoreductase, EC 1.2.1.28
   H2O + NADP + p-Tolualdehyde ⇌ 2 H+ + NADPH + Toluate  (cytosol)
   Genes: QLTS01000010_1_41
   KEGG R05289; MetaNetX MNXR109459

6. Benzaldehyde dehydrogenase, EC 1.2.1.28
   H2O + NAD + p-Tolualdehyde ⇌ 2 H+ + NADH + Toluate  (cytosol)
   Genes: QLTS01000010_1_41
   MetaNetX MNXR95031

7. rxn03934, EC 1.2.1.28
   H2O + NADP + o-Tolualdehyde ⇌ 2 H+ + NADPH + o-Toluate  (cytosol)
   Genes: QLTS01000010_1_41
   KEGG R05663; MetaNetX MNXR109745

8. rxn03935, EC 1.2.1.28
   H2O + NADP + m-Tolualdehyde ⇌ 2 H+ + NADPH + m-toluate  (cytosol)
   Genes: QLTS01000010_1_41
   KEGG R05664; MetaNetX MNXR109746

9. Benzaldehyde dehydrogenase, EC 1.2.1.28
   H2O + NAD + m-Tolualdehyde ⇌ 2 H+ + NADH + m-toluate  (cytosol)
   Genes: QLTS01000010_1_41
   MetaNetX MNXR94915

Subsystem: 2,5-xylenol and 3,5-xylenol degradation